Cysteine and methionine metabolism - Yersinia pseudotuberculosis PA3606
KEGG pathway ypf00270
Organism: Yersinia pseudotuberculosis PA3606 (Prokaryotes > Bacteria > Enterobacteria > Yersinia)
Projected from a reference pathway through KEGG orthologs, so not all of it need apply to this organism.
Class: Metabolism > Amino acid metabolism

[Methionine salvage pathway (module M00034, complete in this genome)]
Step 1: L-Methionine => S-Adenosyl-L-methionine. Orthophosphate + Diphosphate + S-Adenosyl-L-methionine <=> ATP + L-Methionine + H2O (R00177, EC 2.5.1.6). Catalysed by S-adenosylmethionine synthetase: metK (BZ19_2549).
Step 2: S-Adenosyl-L-methionine => S-Adenosylmethioninamine. S-Adenosyl-L-methionine + H+ <=> S-Adenosylmethioninamine + CO2 (R00178, EC 4.1.1.50). Catalysed by S-adenosylmethionine decarboxylase: speD (BZ19_69).
Step 3: S-Adenosylmethioninamine => 5'-Methylthioadenosine. S-Adenosylmethioninamine + Putrescine <=> 5'-Methylthioadenosine + Spermidine (R01920, EC 2.5.1.16). Catalysed by spermidine synthase: speE (BZ19_70).
Step 4: 5'-Methylthioadenosine => 5-Methylthio-D-ribose. 5'-Methylthioadenosine + H2O <=> Adenine + 5-Methylthio-D-ribose (R01401, EC 3.2.2.9). Catalysed by adenosylhomocysteine nucleosidase: mtnN (BZ19_97).
Step 5: 5-Methylthio-D-ribose => S-Methyl-5-thio-D-ribose 1-phosphate. ATP + 5-Methylthio-D-ribose <=> ADP + S-Methyl-5-thio-D-ribose 1-phosphate (R04143, EC 2.7.1.100). Catalysed by 5-methylthioribose kinase: mtnK (BZ19_236).
Alternative to steps 4-5: 5'-Methylthioadenosine => S-Methyl-5-thio-D-ribose 1-phosphate. 5'-Methylthioadenosine + Orthophosphate <=> Adenine + S-Methyl-5-thio-D-ribose 1-phosphate (R01402, EC 2.4.2.28). Catalysed by purine-nucleoside/S-methyl-5'-thioadenosine phosphorylase / adenosine deaminase: BZ19_201.
Step 6: S-Methyl-5-thio-D-ribose 1-phosphate <=> S-Methyl-5-thio-D-ribulose 1-phosphate (R04420, EC 5.3.1.23). Catalysed by methylthioribose-1-phosphate isomerase: mtnA (BZ19_235).
Step 7: S-Methyl-5-thio-D-ribulose 1-phosphate => 2,3-Diketo-5-methylthiopentyl-1-phosphate. S-Methyl-5-thio-D-ribulose 1-phosphate <=> 2,3-Diketo-5-methylthiopentyl-1-phosphate + H2O (R07392, EC 4.2.1.109). Catalysed by methylthioribulose-1-phosphate dehydratase: mtnB (BZ19_232).
Step 8: 2,3-Diketo-5-methylthiopentyl-1-phosphate => 2-Hydroxy-3-keto-5-methylthiopentenyl-1-phosphate. Reaction R07393. No gene is listed for this step.
Step 9: 2-Hydroxy-3-keto-5-methylthiopentenyl-1-phosphate => 1,2-Dihydroxy-5-(methylthio)pent-1-en-3-one. Reaction R07394. No gene is listed for this step.
Alternative to steps 8-9: 2,3-Diketo-5-methylthiopentyl-1-phosphate => 1,2-Dihydroxy-5-(methylthio)pent-1-en-3-one. 2,3-Diketo-5-methylthiopentyl-1-phosphate + H2O <=> 1,2-Dihydroxy-5-(methylthio)pent-1-en-3-one + Orthophosphate (R07395, EC 3.1.3.77). Catalysed by enolase-phosphatase E1: mtnC (BZ19_233).
Step 10: 1,2-Dihydroxy-5-(methylthio)pent-1-en-3-one => 4-Methylthio-2-oxobutanoic acid. 1,2-Dihydroxy-5-(methylthio)pent-1-en-3-one + Oxygen <=> 4-Methylthio-2-oxobutanoic acid + Formate (R07364, EC 1.13.11.54). Catalysed by 1,2-dihydroxy-3-keto-5-methylthiopentene dioxygenase: mtnD (BZ19_234).
Step 11: 4-Methylthio-2-oxobutanoic acid => L-Methionine. 4-Methylthio-2-oxobutanoic acid + L-Glutamate <=> L-Methionine + 2-Oxoglutarate (R07396, EC 2.6.1.57). Catalysed by aromatic-amino-acid transaminase: BZ19_3848.

[Methionine biosynthesis, aspartate => homoserine => methionine (module M00017, complete in this genome)]
Step 1: L-Aspartate => 4-Phospho-L-aspartate. ATP + L-Aspartate <=> ADP + 4-Phospho-L-aspartate (R00480, EC 2.7.2.4). Catalysed by aspartate kinase: BZ19_3120; bifunctional aspartokinase / homoserine dehydrogenase 1: BZ19_4106; bifunctional aspartokinase / homoserine dehydrogenase 2: BZ19_3567.
Step 2: 4-Phospho-L-aspartate => L-Aspartate 4-semialdehyde. L-Aspartate 4-semialdehyde + Orthophosphate + NADP+ <=> 4-Phospho-L-aspartate + NADPH + H+ (R02291, EC 1.2.1.11). Catalysed by aspartate-semialdehyde dehydrogenase: asd (BZ19_3278).
Step 3: L-Aspartate 4-semialdehyde <=> L-Homoserine. L-Homoserine + NAD+ <=> L-Aspartate 4-semialdehyde + NADH + H+ (R01773, EC 1.1.1.3). Catalysed by bifunctional aspartokinase / homoserine dehydrogenase 1: BZ19_4106; bifunctional aspartokinase / homoserine dehydrogenase 2: BZ19_3567. Alternatively: L-Homoserine + NADP+ <=> L-Aspartate 4-semialdehyde + NADPH + H+ (R01775, EC 1.1.1.3). Catalysed by bifunctional aspartokinase / homoserine dehydrogenase 1: BZ19_4106; bifunctional aspartokinase / homoserine dehydrogenase 2: BZ19_3567.
Step 4: L-Homoserine <=> O-Succinyl-L-homoserine. Succinyl-CoA + L-Homoserine <=> CoA + O-Succinyl-L-homoserine (R01777, EC 2.3.1.46). Catalysed by homoserine O-succinyltransferase/O-acetyltransferase: metA (BZ19_3128).
Step 5: O-Succinyl-L-homoserine => L-Cystathionine. O-Succinyl-L-homoserine + L-Cysteine <=> L-Cystathionine + Succinate (R03260, EC 2.5.1.48). Catalysed by cystathionine gamma-synthase: metB (BZ19_3566).
Step 6: From the product of step 3: L-Homoserine => O-Phospho-L-homoserine. ATP + L-Homoserine <=> ADP + O-Phospho-L-homoserine (R01771, EC 2.7.1.39). Catalysed by homoserine kinase: thrB (BZ19_4107).
Step 7: O-Phospho-L-homoserine => L-Cystathionine. Reaction R13363. No gene is listed for this step.
Step 8: L-Cystathionine => L-Homocysteine. L-Cystathionine + H2O <=> L-Homocysteine + Ammonia + Pyruvate (R01286, EC 4.4.1.13). Catalysed by cysteine-S-conjugate beta-lyase: metC (BZ19_2793), metC (BZ19_3807); cysteine-S-conjugate beta-lyase: BZ19_2098, BZ19_1559.
Step 9: L-Homocysteine => L-Methionine. 5-Methyltetrahydrofolate + L-Homocysteine <=> Tetrahydrofolate + L-Methionine (R00946, EC 2.1.1.13). Catalysed by 5-methyltetrahydrofolate--homocysteine methyltransferase: metH (BZ19_3123). Alternatively: 5-Methyltetrahydropteroyltri-L-glutamate + L-Homocysteine <=> Tetrahydropteroyltri-L-glutamate + L-Methionine (R04405, EC 2.1.1.14). Catalysed by 5-methyltetrahydropteroyltriglutamate--homocysteine methyltransferase: metE (BZ19_3708).

[Cysteine biosynthesis, serine => cysteine (module M00021, complete in this genome)]
Step 1: L-Serine <=> O-Acetyl-L-serine. L-Serine + Acetyl-CoA <=> O-Acetyl-L-serine + CoA (R00586, EC 2.3.1.30). Catalysed by serine O-acetyltransferase: cysE (BZ19_3527).
Step 2: O-Acetyl-L-serine + Hydrogen sulfide => L-Cysteine. O-Acetyl-L-serine + Hydrogen sulfide <=> L-Cysteine + Acetate (R00897, EC 2.5.1.47). Catalysed by cysteine synthase: BZ19_326, cysK (BZ19_2086), BZ19_3344.

[Cysteine biosynthesis, methionine => cysteine (module M00609, partly present)]
Step 1: L-Methionine => S-Adenosyl-L-methionine. Reaction R00177 (metK), as in step 1 of module M00034.
Step 2: S-Adenosyl-L-methionine => S-Adenosyl-L-homocysteine. Reaction R10404. No gene is listed for this step.
Step 3: S-Adenosyl-L-homocysteine => S-Ribosyl-L-homocysteine. S-Adenosyl-L-homocysteine + H2O <=> S-Ribosyl-L-homocysteine + Adenine (R00194, EC 3.2.2.9). Catalysed by adenosylhomocysteine nucleosidase: mtnN.
Step 4: S-Ribosyl-L-homocysteine => L-Homocysteine. S-Ribosyl-L-homocysteine <=> (S)-4,5-Dihydroxypentane-2,3-dione + L-Homocysteine (R01291, EC 4.4.1.21). Catalysed by S-ribosylhomocysteine lyase: luxS (BZ19_183).
Step 5: L-Homocysteine => L-Cystathionine. Reaction R10305. No gene is listed for this step.
Step 6: L-Cystathionine <=> L-Cysteine. Reaction R01001. No gene is listed for this step.

[Further reactions]
S-Adenosyl-L-methionine => N-Acyl-L-homoserine lactone + 5'-Methylthioadenosine. Acyl-[acyl-carrier protein] + S-Adenosyl-L-methionine <=> Acyl-carrier protein + 5'-Methylthioadenosine + N-Acyl-L-homoserine lactone (R08940, EC 2.3.1.184). Catalysed by acyl homoserine lactone synthase: esaI (BZ19_1861), esaI (BZ19_2665).
1,2-Dihydroxy-5-(methylthio)pent-1-en-3-one => 3-(Methylthio)propanoate. 1,2-Dihydroxy-5-(methylthio)pent-1-en-3-one + Oxygen <=> 3-(Methylthio)propanoate + Formate + CO (R07363, EC 1.13.11.53). Catalysed by 1,2-dihydroxy-3-keto-5-methylthiopentene dioxygenase: mtnD.
L-Homoserine => O-Acetyl-L-homoserine. Acetyl-CoA + L-Homoserine <=> CoA + O-Acetyl-L-homoserine (R01776, EC 2.3.1.31). Catalysed by homoserine O-succinyltransferase/O-acetyltransferase: metA.
O-Acetyl-L-homoserine => L-Homocysteine. O-Acetyl-L-homoserine + Thiosulfate + Thioredoxin + H+ <=> L-Homocysteine + Sulfite + Thioredoxin disulfide + Acetate (R02026). Catalysed by cystathionine gamma-synthase: metB.
O-Acetyl-L-homoserine => L-Cystathionine. O-Acetyl-L-homoserine + L-Cysteine <=> L-Cystathionine + Acetate (R03217, EC 2.5.1.48). Catalysed by cystathionine gamma-synthase: metB.
O-Succinyl-L-homoserine => 2-Oxobutanoate. O-Succinyl-L-homoserine + H2O <=> 2-Oxobutanoate + Succinate + Ammonia (R00999, EC 2.5.1.48). Catalysed by cystathionine gamma-synthase: metB.
2-Oxobutanoate <=> (S)-2-Aminobutanoate. (S)-2-Aminobutanoate + 2-Oxoglutarate <=> 2-Oxobutanoate + L-Glutamate (R10991, EC 2.6.1.42). Catalysed by branched-chain amino acid aminotransferase: ilvE (BZ19_3604).
(S)-2-Aminobutanoate => gamma-L-Glutamyl-L-2-aminobutyrate. ATP + L-Glutamate + (S)-2-Aminobutanoate <=> ADP + Orthophosphate + gamma-L-Glutamyl-L-2-aminobutyrate (R10993, EC 6.3.2.2). Catalysed by glutamate---cysteine ligase: gshA (BZ19_182).
gamma-L-Glutamyl-L-2-aminobutyrate => Ophthalmate. ATP + gamma-L-Glutamyl-L-2-aminobutyrate + Glycine <=> ADP + Orthophosphate + Ophthalmate (R10994, EC 6.3.2.3). Catalysed by glutathione synthase: gshB (BZ19_2553).
O-Succinyl-L-homoserine => L-Homocysteine. O-Succinyl-L-homoserine + Hydrogen sulfide <=> L-Homocysteine + Succinate (R01288, EC 2.5.1.48). Catalysed by cystathionine gamma-synthase: metB.
L-Cysteine <=> Pyruvate. L-Cysteine + H2O <=> Hydrogen sulfide + Pyruvate + Ammonia (R00782, EC 4.4.1.13). Catalysed by cysteine-S-conjugate beta-lyase: metC; cysteine-S-conjugate beta-lyase: BZ19_2098, BZ19_1559.
3-Sulfino-L-alanine => 3-Sulfinylpyruvate. 3-Sulfino-L-alanine + 2-Oxoglutarate <=> 3-Sulfinylpyruvate + L-Glutamate (R02619, EC 2.6.1.1). Catalysed by aspartate aminotransferase: aspC (BZ19_844).
Mercaptopyruvate => Pyruvate. Mercaptopyruvate + Thioredoxin <=> Hydrogen sulfide + Pyruvate + Thioredoxin disulfide (R03105, EC 2.8.1.2). Catalysed by thiosulfate/3-mercaptopyruvate sulfurtransferase: BZ19_634.
L-Cysteine <=> Mercaptopyruvate. L-Cysteine + 2-Oxoglutarate <=> Mercaptopyruvate + Glutamate (R00896, EC 2.6.1.1). Catalysed by aspartate aminotransferase: aspC.
L-Cysteate <=> 3-Sulfopyruvate. L-Cysteate + 2-Oxoglutarate <=> 3-Sulfopyruvate + L-Glutamate (R02433, EC 2.6.1.1). Catalysed by aspartate aminotransferase: aspC.
L-Cysteine <=> D-Cysteine (R00903, EC 5.1.1.10). Catalysed by amino-acid racemase: BZ19_1985; amino-acid racemase: alr (BZ19_1758).
D-Cysteine => Pyruvate. D-Cysteine + H2O <=> Hydrogen sulfide + Ammonia + Pyruvate (R01874, EC 4.4.1.15). Catalysed by D-cysteine desulfhydrase: dcyD (BZ19_1144).
L-Cystine => Thiocysteine. L-Cystine + H2O <=> Pyruvate + Ammonia + Thiocysteine (R02408, EC 4.4.1.13). Catalysed by cysteine-S-conjugate beta-lyase: metC; cysteine-S-conjugate beta-lyase: BZ19_2098, BZ19_1559.
L-Serine => Dehydroalanine. L-Serine <=> Dehydroalanine + H2O (R00590, EC 4.3.1.17). Catalysed by L-serine dehydratase: BZ19_1074.
O-Phospho-L-serine <=> 3-Phosphonooxypyruvate. O-Phospho-L-serine + 2-Oxoglutarate <=> 3-Phosphonooxypyruvate + L-Glutamate (R04173, EC 2.6.1.52). Catalysed by phosphoserine aminotransferase: serC (BZ19_823).
3-Phosphonooxypyruvate <=> 3-Phospho-D-glycerate. 3-Phospho-D-glycerate + NAD+ <=> 3-Phosphonooxypyruvate + NADH + H+ (R01513, EC 1.1.1.95). Catalysed by D-3-phosphoglycerate dehydrogenase / 2-oxoglutarate reductase: BZ19_727, BZ19_2535.
O-Phospho-L-serine => L-Cysteine. O-Phospho-L-serine + Hydrogen sulfide <=> L-Cysteine + Orthophosphate (R07274, EC 2.5.1.47). Catalysed by cysteine synthase: BZ19_326, cysK, BZ19_3344.
O-Acetyl-L-serine => S-Sulfo-L-cysteine. O-Acetyl-L-serine + Thiosulfate <=> S-Sulfo-L-cysteine + Acetate (R03132, EC 2.5.1.144). Catalysed by S-sulfo-L-cysteine synthase (O-acetyl-L-serine-dependent): cysM (BZ19_2102).
L-Methionine S-oxide => L-Methionine. L-Methionine + Thioredoxin disulfide + H2O <=> L-Methionine S-oxide + Thioredoxin (R02025, EC 1.8.4.14). Catalysed by L-methionine (R)-S-oxide reductase: BZ19_1742.
(2R)-3-Sulfolactate <=> 3-Sulfopyruvate. (2R)-3-Sulfolactate + NAD+ <=> 3-Sulfopyruvate + NADH + H+ (R07136, EC 1.1.1.37). Catalysed by malate dehydrogenase: mdh (BZ19_3935).

[Modules complete in this genome]
Cysteine biosynthesis, serine => cysteine (M00021)
Methionine salvage pathway (M00034)
Methionine biosynthesis, aspartate => homoserine => methionine (M00017)
